One subsystem of Path2Models BMID000000141752, a genome-scale metabolic model of Propionibacterium acnes TypeIA2 P.acn17: 28 reactions and 46 genes.
The model assigns no subsystems; reactions are grouped by the KEGG pathway of their KEGG reaction, so a group may be only a fragment of its pathway. Arrows are two-way because the pipeline did not curate directions.

1. 5-phosphoribosylamine:diphosphate phospho-alpha-D-ribosyltransferase (glutamate-amidating), EC 2.4.2.14
   H2O + L-glutamine zwitterion + 5-phosphoribosyl diphosphate ⇌ diphosphate(3-) + 5-phosphonato-D-ribosylaminium(1-) + L-glutamate  (intracellular)
   Genes: TIA2EST22_09645 or MetaCyc_GJTL_1924_MONOMER

2. hydrogen-carbonate:L-glutamine amido-ligase (ADP-forming, carbamate-phosphorylating), EC 6.3.5.5
   H2O + 2 ATP + L-glutamine zwitterion + bicarbonate ⇌ 2 H(+) + carbamoyl phosphate(2-) + 2 ADP + L-glutamate + phosphate  (intracellular)
   Genes: TIA2EST22_04965 or TIA2EST22_04970 or MetaCyc_GJTL_975_MONOMER or MetaCyc_GJTL_976_MONOMER

3. carbamoyl-phosphate:L-aspartate carbamoyltransferase, EC 2.1.3.2
   H(+) + N-carbamoyl-L-aspartate(2-) + phosphate ⇌ carbamoyl phosphate(2-) + L-aspartate(1-)  (intracellular)
   Genes: TIA2EST22_04955 or MetaCyc_GJTL_973_MONOMER

4. IMP:L-aspartate ligase (GDP-forming), EC 6.3.4.4
   H(+) + IMP(2-) + L-aspartate(1-) + GTP ⇌ 2 H(+) + GDP(2-) + N(6)-(1,2-dicarboxylatoethyl)-AMP(4-) + phosphate  (intracellular)
   Genes: TIA2EST22_09760 or MetaCyc_GJTL_1947_MONOMER

5. N6-(1,2-dicarboxyethyl)AMP AMP-lyase (fumarate-forming), EC 4.3.2.2
   AMP + fumarate(2-) ⇌ N(6)-(1,2-dicarboxylatoethyl)-AMP(4-)  (intracellular)
   Genes: TIA2EST22_09750 or MetaCyc_GJTL_1945_MONOMER

6. L-Asparagine amidohydrolase, EC 3.5.1.1, 3.5.1.38, 3.5.5.4
   NH4(+) + L-aspartate(1-) ⇌ L-asparagine zwitterion + H2O  (intracellular)
   Genes: TIA2EST22_01845 or MetaCyc_GJTL_355_MONOMER

7. L-aspartate:ammonia ligase (AMP-forming), EC 6.3.1.1, 6.3.5.4
   H(+) + diphosphate(3-) + AMP + L-asparagine zwitterion ⇌ NH4(+) + ATP + L-aspartate(1-)  (intracellular)
   Genes: TIA2EST22_01845

8. L-Citrulline:L-aspartate ligase (AMP-forming), EC 6.3.4.5
   H(+) + diphosphate(3-) + AMP + (N(omega)-L-arginino)succinate(1-) ⇌ L-citrulline zwitterion + ATP + L-aspartate(1-)  (intracellular)
   Genes: TIA2EST22_10745 or MetaCyc_GJTL_2139_MONOMER

9. L-Aspartate ammonia-lyase, EC 3.5.1.38, 4.3.1.1
   NH4(+) + fumarate(2-) ⇌ L-aspartate(1-)  (intracellular)
   Genes: TIA2EST22_00460 or MetaCyc_GJTL_91_MONOMER

10. L-aspartate:L-glutamine amido-ligase (AMP-forming), EC 6.3.5.4
   H2O + ATP + L-glutamine zwitterion + L-aspartate(1-) ⇌ H(+) + diphosphate(3-) + AMP + L-asparagine zwitterion + L-glutamate  (intracellular)
   Genes: TIA2EST22_01845 or TIA2EST22_05635 or TIA2EST22_05640

11. L-Glutamate:NADP+ oxidoreductase (transaminating), EC 1.4.1.13
   H(+) + 2-oxoglutarate + L-glutamine zwitterion + NADPH ⇌ NADP(+) + 2 L-glutamate  (intracellular)
   Genes: TIA2EST22_05635 or TIA2EST22_05640 or TIA2EST22_06620 or TIA2EST22_07590 or MetaCyc_GJTL_162_MONOMER or MetaCyc_GJTL_1114_MONOMER

12. L-glutamate:NAD+ oxidoreductase (transaminating), EC 1.4.1.14
   H(+) + NADH(2-) + 2-oxoglutarate + L-glutamine zwitterion ⇌ NAD(+) + 2 L-glutamate  (intracellular)
   Genes: TIA2EST22_05635 or TIA2EST22_05640 or TIA2EST22_06620 or TIA2EST22_07590 or MetaCyc_GJTL_1113_MONOMER or MetaCyc_GJTL_1114_MONOMER

13. L-glutamate:NAD+ oxidoreductase (deaminating), EC 1.4.1.2, 1.4.1.3, 1.4.1.4
   H2O + NAD(+) + L-glutamate ⇌ H(+) + NADH(2-) + NH4(+) + 2-oxoglutarate  (intracellular)
   Genes: TIA2EST22_06620 or TIA2EST22_07590 or TIA2EST22_05635 or TIA2EST22_05640 or MetaCyc_GJTL_1508_MONOMER

14. L-Glutamate:NADP+ oxidoreductase (deaminating), EC 1.4.1.13, 1.4.1.2, 1.4.1.3, 1.4.1.4
   H2O + NADP(+) + L-glutamate ⇌ H(+) + NH4(+) + 2-oxoglutarate + NADPH  (intracellular)
   Genes: TIA2EST22_07590 or TIA2EST22_05635 or TIA2EST22_05640 or TIA2EST22_06620 or MetaCyc_GJTL_162_MONOMER or MetaCyc_GJTL_1114_MONOMER or MetaCyc_GJTL_1508_MONOMER

15. L-Alanine:2-oxoglutarate aminotransferase, EC 2.6.1.2
   pyruvate + L-glutamate ⇌ 2-oxoglutarate + L-alanine zwitterion  (intracellular)
   Genes: TIA2EST22_11110 or TIA2EST22_11145

16. L-Aspartate:2-oxoglutarate aminotransferase, EC 2.6.1.1
   oxaloacetate + L-glutamate ⇌ 2-oxoglutarate + L-aspartate(1-)  (intracellular)
   Genes: MetaCyc_GJTL_623_MONOMER

17. L-alanine:oxaloacetate aminotransferase, EC 2.6.1.12
   pyruvate + L-aspartate(1-) ⇌ L-alanine zwitterion + oxaloacetate  (intracellular)
   Genes: TIA2EST22_11110 or TIA2EST22_11145

18. L-Alanine:NAD+ oxidoreductase (deaminating), EC 1.4.1.1
   H2O + L-alanine zwitterion + NAD(+) ⇌ H(+) + NADH(2-) + NH4(+) + pyruvate  (intracellular)
   Genes: TIA2EST22_11110 or TIA2EST22_11145 or MetaCyc_GJTL_2210_MONOMER or MetaCyc_GJTL_2217_MONOMER

19. Succinate-semialdehyde:NAD+ oxidoreductase, EC 1.2.1.16, 1.2.1.24
   2 H(+) + NADH(2-) + succinate(2-) ⇌ 4-oxobutanoate + H2O + NAD(+)  (intracellular)
   Genes: TIA2EST22_00380

20. (S)-1-pyrroline-5-carboxylate:NAD+ oxidoreductase, EC 1.5.1.-, 1.5.1.12
   2 H2O + (S)-1-pyrroline-5-carboxylate + NAD(+) ⇌ H(+) + NADH(2-) + L-glutamate  (intracellular)
   Genes: TIA2EST22_03135

21. L-Glutamate:ammonia ligase (ADP-forming), EC 6.3.1.2
   H(+) + L-glutamine zwitterion + ADP + phosphate ⇌ NH4(+) + ATP + L-glutamate  (intracellular)
   Genes: TIA2EST22_03360 or TIA2EST22_03395 or MetaCyc_GJTL_656_MONOMER or MetaCyc_GJTL_663_MONOMER

22. (S)-1-pyrroline-5-carboxylate:NADP+ oxidoreductase, EC 1.5.1.12
   2 H2O + (S)-1-pyrroline-5-carboxylate + NADP(+) ⇌ H(+) + NADPH + L-glutamate  (intracellular)
   Genes: TIA2EST22_03135

23. L-glutamine:D-fructose-6-phosphate isomerase (deaminating), EC 2.6.1.16
   L-glutamine zwitterion + beta-D-fructofuranose 6-phosphate(2-) ⇌ 2-ammonio-2-deoxy-D-glucopyranose 6-phosphate(1-) + L-glutamate  (intracellular)
   Genes: TIA2EST22_08805 or TIA2EST22_02370 or TIA2EST22_10605 or MetaCyc_GJTL_1752_MONOMER

24. L-Glutamine amidohydrolase, EC 1.4.1.13, 1.4.7.1, 3.5.1.2, 3.5.1.38, 4.3.3.6, 6.3.5.4, 6.3.5.5
   H2O + L-glutamine zwitterion ⇌ NH4(+) + L-glutamate  (intracellular)
   Genes: TIA2EST22_03360 or TIA2EST22_03395 or MetaCyc_GJTL_162_MONOMER or MetaCyc_GJTL_943_MONOMER or MetaCyc_GJTL_975_MONOMER or MetaCyc_GJTL_976_MONOMER or MetaCyc_GJTL_1114_MONOMER

25. Carbon-dioxide:ammonia ligase (ADP-forming,carbamate-phosphorylating), EC 6.3.4.16
   3 H(+) + carbamoyl phosphate(2-) + 2 ADP + phosphate ⇌ CO(2) + NH4(+) + H2O + 2 ATP  (intracellular)
   Genes: TIA2EST22_02935 or MetaCyc_GJTL_975_MONOMER or MetaCyc_GJTL_976_MONOMER

26. Succinate-semialdehyde:NADP+ oxidoreductase, EC 1.2.1.16, 1.2.1.79
   2 H(+) + succinate(2-) + NADPH ⇌ 4-oxobutanoate + H2O + NADP(+)  (intracellular)
   Genes: TIA2EST22_00380 or MetaCyc_GJTL_75_MONOMER

27. L-Alanine:glyoxylate aminotransferase, EC 2.6.1.44
   pyruvate + glycine ⇌ L-alanine zwitterion + glyoxylate  (intracellular)
   Genes: TIA2EST22_11110 or TIA2EST22_11145

28. 2-(Nomega-L-arginino)succinate arginine-lyase (fumarate-forming), EC 4.3.2.1
   L-argininium(1+) + fumarate(2-) ⇌ (N(omega)-L-arginino)succinate(1-)  (intracellular)
   Genes: TIA2EST22_06715 or MetaCyc_GJTL_1328_MONOMER

Subsystem: Alanine, aspartate and glutamate metabolism